One subsystem of KBase model GCF_000009345.1, a genome-scale metabolic model of Yersinia enterocolitica subsp. enterocolitica 8081: 17 reactions and 19 genes.
The model file names no subsystems; reactions are grouped by the subsystem or pathway that their identifiers have in BiGG, VMH, KEGG or MetaCyc, so a group may be only a fragment of its pathway.

- 2-Oxoglutarate + L-Tyrosine <=> L-Glutamate + p-hydroxyphenylpyruvate in the cytosol. L-Tyrosine:2-oxoglutarate aminotransferase (EC 2.6.1.1, 2.6.1.5, 2.6.1.57), encoded by (YE1303 and YE0931 and YE2670 and YE1561) or YE3847 or YE2767.
- Chorismate => Pyruvate + 4-Hydroxybenzoate in the cytosol. chorismate pyruvate-lyase (4-hydroxybenzoate-forming) (EC 4.1.3.40), encoded by YE3859.
- 4-Hydroxybenzoate + Solanesyl diphosphate <=> PPi + H+ + Nonaprenyl-4-hydroxybenzoate in the cytosol. solanesyl-diphosphate:4-hydroxybenzoate nonaprenyltransferase (EC 2.5.1.39), encoded by YE3858.
- 4-Hydroxybenzoate + Farnesylfarnesylgeraniol => PPi + H+ + 3-Octaprenyl-4-hydroxybenzoate in the cytosol. all-trans-octaprenyl-diphosphate:4-hydroxybenzoate 3-octaprenyltransferase (EC 2.5.1.-, 2.5.1.39), encoded by YE3858.
- H+ + 3-Octaprenyl-4-hydroxybenzoate => CO2 + 2-Octaprenylphenol in the cytosol. 3-octaprenyl-4-hydroxybenzoate carboxy-lyase (EC 4.1.1.-), encoded by YE0265 or YE1317.
- NADPH + O2 + H+ + 2-Octaprenylphenol => H2O + NADP + 2-Octaprenyl-6-hydroxyphenol in the cytosol. rxn03394 (EC 1.14.13.-), encoded by YE0258.
- S-Adenosyl-L-methionine + 2-Octaprenyl-6-hydroxyphenol <=> S-Adenosyl-homocysteine + H+ + 2-Octaprenyl-6-methoxyphenol in the cytosol. S-adenosyl-L-methionine:3-(all-trans-octaprenyl)benzene-1,2-diol 2-O-methyltransferase (EC 2.1.1.222), encoded by YE1394.
- S-Adenosyl-L-methionine + 2-Octaprenyl-3-methyl-5-hydroxy-6-methoxy-1,4-benzoquinone <=> S-Adenosyl-homocysteine + H+ + Ubiquinone-8 in the cytosol. 3-demethylubiquinone-9 3-o-methyltransferase (EC 2.1.1.64), encoded by YE1394.
- Chorismate <=> Isochorismate in the cytosol. Chorismate hydroxymutase (EC 5.4.4.2, 5.4.99.6), encoded by YE1373 or YE1373.
- 2-Oxoglutarate + H+ + Isochorismate => CO2 + 2-Succinyl-5-enolpyruvyl-6-hydroxy-3-cyclohexene-1-carboxylate in the cytosol. 2-succinyl-5-enolpyruvyl-6-hydroxy-3-cyclohexene-1-carboxylate synthase (EC 2.2.1.9), encoded by YE1375.
- 2-Succinyl-5-enolpyruvyl-6-hydroxy-3-cyclohexene-1-carboxylate => Pyruvate + SHCHC in the cytosol. 2-succinyl-6-hydroxy-2,4-cyclohexadiene-1-carboxylate synthase (EC 4.2.99.20), encoded by YE1376.
- SHCHC => H2O + Succinylbenzoate in the cytosol. (1R,6R)-6-hydroxy-2-succinylcyclohexa-2,4-diene-1-carboxylate hydrolyase (2-succinylbenzoate-forming) (EC 4.2.1.113), encoded by YE1378.
- ATP + CoA + Succinylbenzoate => PPi + AMP + H+ + Succinylbenzoyl-CoA in the cytosol. O-Succinylbenzoate:CoA ligase (AMP-forming) (EC 6.2.1.26), encoded by YE1379.
- Succinylbenzoyl-CoA => CoA + 1-4-Dihydroxy-2-naphthoate in the cytosol. O-Succinylbenzoyl-CoA 1,4-dihydroxy-2-naphthoate-lyase (EC 4.1.3.36), encoded by YE1377.
- H+ + Succinylbenzoyl-CoA => H2O + 1,4-Dihydroxy-2-naphthoyl-CoA in the cytosol. 4-(2-carboxyphenyl)-4-oxobutanoyl-CoA dehydratase (cyclizing) (EC 4.1.3.36), encoded by YE1377.
- S-Adenosyl-L-methionine + 2-Octaprenyl-6-methoxy-1,4-benzoquinone => S-Adenosyl-homocysteine + H+ + 2-Octaprenyl-3-methyl-6-methoxy-1,4-benzoquinone in the cytosol. rxn03397_c0 (EC 2.1.1.201), no gene assigned.
- NADPH + O2 + H+ + 2-Octaprenyl-3-methyl-6-methoxy-1,4-benzoquinone => H2O + NADP + 2-Octaprenyl-3-methyl-5-hydroxy-6-methoxy-1,4-benzoquinone in the cytosol. 2-Octaprenyl-3-methyl-6-methoxy-1,4-benzoquinone ,NADPH2:oxygen oxidoreductase (EC 1.14.13.-), encoded by YE2984.

Subsystem: Ubiquinone and other terpenoid-quinone biosynthesis